AGORA2 Enterococcus faecalis UAA948: Cholesterol metabolism
Organism: Enterococcus faecalis UAA948
4 reactions and 5 genes.

- Dimethylallyl diphosphate + Isopentenyl diphosphate → Geranyl diphosphate + Diphosphate in the cytosol. Dimethylallyltranstransferase (EC 2.5.1.1), encoded by unknown genes and U9G_RS08950 and unknown gene. Rhea 22411; KEGG R01658; MetaNetX MNXR97512.
- Geranyl diphosphate + Isopentenyl diphosphate → Farnesyl diphosphate + Diphosphate in the cytosol. Geranyltranstransferase (EC 2.5.1.10), encoded by U9G_RS08950 and unknown genes. Rhea 19364; KEGG R02003; MetaNetX MNXR99634.
- Farnesyl diphosphate + Isopentenyl diphosphate → 2-trans,6-trans,10-trans-geranylgeranyl diphosphate(3-) + Diphosphate in the cytosol. Farnesyltranstransferase (EC 2.5.1.29), encoded by (U9G_RS19315 or U9G_RS13680) or U9G_RS19310. MetaNetX MNXR55435.
- Farnesyl diphosphate + Isopentenyl diphosphate → Diphosphate + trans,trans,cis-Geranylgeranyl diphosphate in the cytosol. Farnesyltranstransferase (Trans, Trans, Cis-Geranylgeranyl Diphosphate-Generating) (EC 2.5.1.-), encoded by U9G_RS15100. MetaNetX MNXR99666.